"Valine, leucine and isoleucine degradation in Saccharomyces cerevisiae S288C
Subsystem of The Consensus Genome-Scale Metabolic Model of Yeast (hongzhonglu/Unified_Yeast_GEMs_Database), a genome-scale metabolic model of Saccharomyces cerevisiae S288C. It holds 12 reactions and 59 genes.

reaction | equation | compartment | EC | gene rule | PMID
"(2S,3S)-3-hydroxy-2-methylbutanoyl-CoA:D+ oxidoreductase" | NAD + (2S,3S)-3-hydroxy-2-methylbutanoyl-CoA ⇌ H+ + NADH + 2-methyl-3-oxobutanoyl-CoA | cytoplasm | 1.1.1.178, 1.1.1.35 | yHMPu5000034635_Nadsonia_fulvescens@Seq_2608 or Xylona_heveae@Seq_7098 or yHMPu5000034761_Lipomyces_lipofer@Seq_2905 or Candida_versatilis@Seq_3576 or Fusarium_graminearum@Seq_13005 or yHMPu5000035677_Kodamaea_ohmeri@Seq_944 | -
propanoyl-CoA:carbon-dioxide ligase (ADP-forming) | ATP + bicarbonate + propionyl-CoA ⇌ ADP + H+ + phosphate + (S)-methylmalonyl-CoA | cytoplasm | 6.4.1.3 | Coccidioides_immitis@Seq_1315 or Botrytis_cinerea@Seq_8263 or yHMPu5000034655_Botryozyma_nematodophila@Seq_6484 | -
(S)-3-Hydroxy-3-methylglutaryl-CoA hydro-lyase (trans-3-methylglutaconyl-CoA-forming) | (S)-3-hydroxy-3-methylglutaryl-CoA ⇌ H2O + 3-Methylglutaconyl-CoA | cytoplasm | 4.2.1.18 | Saitoella_complicata@Seq_2924 or Sclerotinia_sclerotiorum@Seq_14158 or Geotrichum_candidum@Seq_5627 or Xylona_heveae@Seq_1039 | -
"(2S,3S)-3-Hydroxy-2-methylbutanoyl-CoA hydro-liase" | (2S,3S)-3-hydroxy-2-methylbutanoyl-CoA ⇌ H2O + 2-methylbut-2-enoyl-CoA | cytoplasm | 4.2.1.17 | yHMPu5000034661_Dipodascus_albidus@Seq_3608 or Aspergillus_nidulans@Seq_3403 or Aspergillus_nidulans@Seq_2088 or Coccidioides_immitis@Seq_5473 or Aspergillus_nidulans@Seq_8344 or yHMPu5000034999_Cephaloascus_fragrans@Seq_3823 or Babjeviella_inositovora@Seq_4263 or Stagonospora_nodorum@Seq_6426 or yHMPu5000035665_Middelhovenomyces_tepae@Seq_2829 or yHMPu5000034655_Botryozyma_nematodophila@Seq_2449 or Alloascoidea_hylecoeti@Seq_8346 or yHMPu5000035677_Kodamaea_ohmeri@Seq_944 | -
(S)-3-Hydroxyisobutyryl-CoA hydro-lyase | (3S)-hydroxybutanoyl-CoA ⇌ H2O + (2E)-2-methylpropenoyl-CoA | cytoplasm | 4.2.1.17 | yHMPu5000034661_Dipodascus_albidus@Seq_3608 or Aspergillus_nidulans@Seq_3403 or Aspergillus_nidulans@Seq_2088 or Coccidioides_immitis@Seq_5473 or Aspergillus_nidulans@Seq_8344 or yHMPu5000034999_Cephaloascus_fragrans@Seq_3823 or Babjeviella_inositovora@Seq_4263 or Stagonospora_nodorum@Seq_6426 or yHMPu5000035665_Middelhovenomyces_tepae@Seq_2829 or yHMPu5000034655_Botryozyma_nematodophila@Seq_2449 or Alloascoidea_hylecoeti@Seq_8346 or yHMPu5000035677_Kodamaea_ohmeri@Seq_944 or EHD3 | -
3-Methylcrotonoyl-CoA:carbon-dioxide ligase (ADP-forming) | ATP + bicarbonate + 3-methylbut-2-enoyl-CoA → ADP + H+ + phosphate + 3-Methylglutaconyl-CoA | cytoplasm | 6.4.1.4 | Fusarium_graminearum@Seq_4803 or yHMPu5000034673_Blastobotrys_nivea@Seq_1613 or Botrytis_cinerea@Seq_9517 or Botrytis_cinerea@Seq_8263 | -
(S)-3-Hydroxyisobutyryl-CoA hydrolase | H2O + (3S)-hydroxybutanoyl-CoA → coenzyme A + H+ + (S)-3-hydroxy-2-methylpropanoate | cytoplasm | 3.1.2.4 | yHMPu5000034661_Dipodascus_albidus@Seq_6576 or yHMPu5000034667_Blastobotrys_serpentis@Seq_5169 | -
3-Hydroxy-2-methylpropanoate:D+ oxidoreductase | NAD + (S)-3-hydroxy-2-methylpropanoate → H+ + NADH + (S)-Methylmalonate semialdehyde | cytoplasm | 1.1.1.31, 1.1.1.35 | yHMPu5000034635_Nadsonia_fulvescens@Seq_2608 or Saitoella_complicata@Seq_4253 or Aspergillus_nidulans@Seq_7717 or yHMPu5000034655_Botryozyma_nematodophila@Seq_1807 or Candida_versatilis@Seq_3576 or yHMPu5000035665_Middelhovenomyces_tepae@Seq_575 or Stagonospora_nodorum@Seq_4247 or Babjeviella_inositovora@Seq_4035 or Xylona_heveae@Seq_6271 or Metschnikowia_santaceciliae@Seq_6081 or yHMPu5000035677_Kodamaea_ohmeri@Seq_944 or Aspergillus_nidulans@Seq_4959 or Spathaspora_hagerdaliae@Seq_1216 | -
2-methylpropanoyl-CoA:enzyme N6-(dihydrolipoyl)lysine S-(2-methylpropanoyl)transferase | 2-methylpropanoyl-CoA + Enzyme N6-(dihydrolipoyl)lysine ⇌ coenzyme A + [Dihydrolipoyllysine-residue (2-methylpropanoyl)transferase] S-(2-methylpropanoyl)dihydrolipoyllysine | cytoplasm | 2.3.1.168 | yHMPu5000034655_Botryozyma_nematodophila@Seq_1705 or Geotrichum_candidum@Seq_6513 | -
"3-methylbutanoyl-CoA:electron-transfer flavoprotein 2,3-oxidoreductase" | FADH2 + 3-methylbut-2-enoyl-CoA ⇌ FAD + H+ + 3-methylbutanoyl-CoA | cytoplasm | 1.3.8.4, 1.3.8.7, 1.3.99.10 | Stagonospora_nodorum@Seq_5610 or Metschnikowia_bicuspidata@Seq_3769 or Aspergillus_nidulans@Seq_1543 or Nadsonia_fulvescens_var_elongata@Seq_2140 or Coccidioides_immitis@Seq_3878 or Arthrobotrys_oligospora@Seq_7788 or yHMPu5000034681_Blastobotrys_americana@Seq_1769 or Saitoella_complicata@Seq_2217 or Coccidioides_immitis@Seq_301 or Stagonospora_nodorum@Seq_3832 or Hanseniaspora_valbyensis@Seq_3673 or Metschnikowia_hamakuensis@Seq_1285 or Stagonospora_nodorum@Seq_3874 or Stagonospora_nodorum@Seq_11272 | -
3-methylbutanoyl-CoA:enzyme N6-(dihydrolipoyl)lysine S-(3-methylbutanoyl)transferase | 3-methylbutanoyl-CoA + Enzyme N6-(dihydrolipoyl)lysine ⇌ coenzyme A + [Dihydrolipoyllysine-residue (2-methylpropanoyl)transferase] S-(3-methylbutanoyl)dihydrolipoyllysine | cytoplasm | 2.3.1.168 | yHMPu5000034655_Botryozyma_nematodophila@Seq_1705 or Geotrichum_candidum@Seq_6513 | -
L-Isoleucine:oxygen oxidoreductase (deaminating) | H2O + L-isoleucine + oxygen → (S)-3-methyl-2-oxopentanoate + ammonium + hydrogen peroxide | cytoplasm | 1.4.3.2 | Fusarium_graminearum@Seq_1473 or Neurospora_crassa@Seq_10341 or Aspergillus_nidulans@Seq_10057 | -